Lactobacillus_salivarius (ChildrenGutMicrobialGEMs): Galactose metabolism
Organism: Ligilactobacillus salivarius
10 reactions.

1. ATP:D-tagatose-6-phosphate 1-phosphotransferase, EC 2.7.1.11
   ATP + D-Tagatose 6-phosphate ⇌ ADP + D-Tagatose 1,6-biphosphate  (cyrosol)

2. UDPglucose 4-epimerase, EC 5.1.3.2
   UDP-glucose ⇌ UDP-galactose  (cyrosol)

3. UDP-D-galactopyranose furanomutase, EC 5.4.99.9
   UDP-galactose ⇌ UDP-D-galacto-1,4-furanose  (cyrosol)

4. UTP:alpha-D-hexose-1-phosphate uridylyltransferase, EC 2.7.7.10
   UTP + D-Galactose 1-phosphate ⇌ PPi + UDP-galactose  (cyrosol)

5. rxn03838, EC 3.2.1.22
   H2O + Manninotriose → Melibiose + Galactose  (cyrosol)

6. ATP:D-galactose 1-phosphotransferase, EC 2.7.1.6
   ATP + Galactose ⇌ ADP + D-Galactose 1-phosphate  (cyrosol)

7. alpha-D-Glucoside glucohydrolase, EC 3.2.1.20
   H2O + Melibiose ⇌ D-Glucose + Galactose  (cyrosol)

8. a-galactosidase (stachyose), EC 3.2.1.22
   H2O + Stachyose → Melitose + Galactose  (cyrosol)

9. Raffinose fructohydrolase, EC 3.2.1.26
   H2O + Melitose → Melibiose + D-Fructose  (cyrosol)

10. Raffinose galactohydrolase, EC 3.2.1.22
   H2O + Melitose → Galactose + Sucrose  (cyrosol)